Pyruvate metabolism in Serratia liquefaciens ATCC 27592
Subsystem of EMBL GEMs Serratia liquefaciens ATCC 27592, a genome-scale metabolic model of Serratia liquefaciens ATCC 27592. It holds 14 reactions and 24 genes.
The model file names no subsystems; reactions are grouped by the subsystem or pathway that their identifiers have in BiGG, VMH, KEGG or MetaCyc, so a group may be only a fragment of its pathway.

1. Acetate kinase, EC 2.7.2.15
   Acetate + ATP ⇌ Acetyl phosphate + ADP  (cytosol)
   Genes: purT or ackA

2. Phosphotransacetylase, EC 2.3.1.8
   Acetyl-CoA + Phosphate ⇌ Acetyl phosphate + CoA  (cytosol)
   Genes: pta

3. Acetyl-CoA synthetase, EC 6.2.1.1
   Acetate + ATP + CoA → Acetyl-CoA + AMP + Diphosphate  (cytosol)
   Genes: acs or M495_RS03715

4. Acetaldehyde dehydrogenase (acetylating), EC 1.2.1.10
   Acetaldehyde + CoA + NAD+ ⇌ Acetyl-CoA + H+ + NADH  (cytosol)
   Genes: M495_RS05165 or adhE or M495_RS15120

5. Acetaldehyde dehydrogenase
   Acetyl-CoA + 2 H+ + 2 NADH → CoA + Ethanol + 2 NAD+  (cytosol)
   Genes: adhE

6. Alcohol dehydrogenase (ethanol), EC 1.1.1.71
   Ethanol + NAD+ ⇌ Acetaldehyde + H+ + NADH  (cytosol)
   Genes: M495_RS02385 or M495_RS07240 or adhP or adhE

7. Alcohol dehydrogenase  reverse rxn  acetaldehyde   ethanol, EC 1.1.1.71
   Acetaldehyde + H+ + NADH → Ethanol + NAD+  (cytosol)
   Genes: M495_RS02385 or adhP

8. (S)-Malate:(acceptor) oxidoreductase, EC 1.1.5.4
   FAD + L-Malate → FADH2 + Oxaloacetate  (cytosol)
   Genes: M495_RS07120

9. Oxaloacetate decarboxylase, EC 4.1.1.3
   H+ + Oxaloacetate → CO2 + Pyruvate  (cytosol)
   Genes: M495_RS13655

10. D-lactate dehydrogenase, EC 1.1.1.28
   D-Lactate + NAD+ ⇌ H+ + NADH + Pyruvate  (cytosol)
   Genes: dld or M495_RS12705

11. Pyruvate formate lyase, EC 2.3.1.54
   CoA + Pyruvate → Acetyl-CoA + Formate  (cytosol)
   Genes: grcA or (pflA and pflB) or (pflA and grcA) or (pflA and pflB and grcA)

12. Pyruvate flavodoxin oxidoreductase, EC 1.2.7.-, 1.2.7.1
   CoA + H+ + Pyruvate + Flavodoxin (oxidized) - obsolete → Acetyl-CoA + CO2 + Flavodoxin (reduced) - obsolete  (cytosol)
   Genes: (fklB and M495_RS02435) or (M495_RS02435 and ygfZ) or (fldA and nifJ)

13. Pyruvate synthase
   CoA + 2 Flavodoxin semi oxidized + Pyruvate → Acetyl-CoA + CO2 + 2 Flavodoxin reduced + H+  (cytosol)
   Genes: fldA and nifJ

14. Pyruvate decarboxylase, EC 4.1.1.1
   H+ + Pyruvate → Acetaldehyde + CO2  (cytosol)
   Genes: M495_RS04180

Genes: M495_RS05165, adhE, M495_RS15120, purT, ackA, acs, M495_RS03715, M495_RS02385, adhP, M495_RS07240, M495_RS07120, dld, M495_RS12705, M495_RS13655, grcA, pflA, pflB, fklB, M495_RS02435, ygfZ, fldA, nifJ, pta, M495_RS04180